Glyoxylate Metabolism in an organism or community that the file does not name
Subsystem of iRC1080 (opencobra/m_model_collection), a genome-scale metabolic model of an organism or community that the file does not name. It holds 6 reactions and 7 genes.
The model file names no subsystems; reactions are grouped by the subsystem or pathway that their identifiers have in BiGG, VMH, KEGG or MetaCyc, so a group may be only a fragment of its pathway.

1. Formamidase, glyoxysomal, EC 3.5.1.49
   Formamide + H2O -> Ammonium + Formate  (glyoxysome)
   Genes: CRv4_Au5.s16.g6887.t1 [CRv4_Au5_DOT_s16_DOT_g6887_DOT_t1]

2. Glycerate kinase, EC 2.7.1.31
   ATP + (R)-Glycerate -> H+ + ADP + 3-Phospho-D-glycerate  (cytosol)
   Genes: CRv4_Au5.s12.g3910.t1 [CRv4_Au5_DOT_s12_DOT_g3910_DOT_t1]

3. 2-hydroxy-3-oxopropionate reductase, EC 1.1.1, 1.1.1.60
   (R)-Glycerate + NAD+ <-> NADH + 2-Hydroxy-3-oxopropanoate + H+  (mitochondria)
   Genes: CRv4_Au5.s18.g8005.t1 [CRv4_Au5_DOT_s18_DOT_g8005_DOT_t1]

4. Methenyltetrahydrofolate cyclohydrolase, EC 1.5.1.15, 3.5.4.9
   H+ + 10-Formyltetrahydrofolate -> 5,10-Methenyltetrahydrofolate + H2O  (glyoxysome)
   Genes: CRv4_Au5.s3.g10407.t1 [CRv4_Au5_DOT_s3_DOT_g10407_DOT_t1] or CRv4_Au5.s3.g10795.t1 [CRv4_Au5_DOT_s3_DOT_g10795_DOT_t1]

5. Oxalate decarboxylase, EC 4.1.1.2
   Oxalate + H+ -> Formate + CO2  (mitochondria)
   Genes: CRv4_Au5.s7.g14417.t1 [CRv4_Au5_DOT_s7_DOT_g14417_DOT_t1]

6. Phosphoglycolate phosphatase, glyoxysomal, EC 3.1.3.18
   2-Phosphoglycolate + H2O -> Glycolate + Phosphate  (glyoxysome)
   Genes: CRv4_Au5.s3.g10524.t1 [CRv4_Au5_DOT_s3_DOT_g10524_DOT_t1]